A KEGG organism pathway
Organism: Bifidobacterium longum subsp. longum JDM301 (Prokaryotes > Bacteria > Actinomycetota > Bifidobacterium)
Derived from the reference map by orthology, which does not show that the pathway is active here.

Reaction sequence 1
Step 1: L-Glutamate => L-Glutamyl 5-phosphate. ATP + L-Glutamate <=> ADP + L-Glutamyl 5-phosphate (R00239, EC 2.7.2.11). Catalysed by glutamate 5-kinase: BLJ_1825.
Step 2: L-Glutamyl 5-phosphate => L-Glutamate 5-semialdehyde. L-Glutamate 5-semialdehyde + Orthophosphate + NADP+ <=> L-Glutamyl 5-phosphate + NADPH + H+ (R03313, EC 1.2.1.41). Catalysed by glutamate-5-semialdehyde dehydrogenase: proA (BLJ_0672).
Step 3: L-Glutamate 5-semialdehyde <=> (S)-1-Pyrroline-5-carboxylate. L-Glutamate 5-semialdehyde <=> (S)-1-Pyrroline-5-carboxylate + H2O (R03314). Non-enzymatic.
Step 4: (S)-1-Pyrroline-5-carboxylate <=> L-Proline. L-Proline + NADP+ <=> (S)-1-Pyrroline-5-carboxylate + NADPH + H+ (R01251, EC 1.5.1.2). Catalysed by pyrroline-5-carboxylate reductase: BLJ_0805, BLJ_1396.

Further reactions
  N4-Acetylaminobutanal => 4-Acetamidobutanoate. N4-Acetylaminobutanal + NAD+ + H2O <=> 4-Acetamidobutanoate + NADH + H+ (R05050, EC 1.2.1.3). Catalysed by aldehyde dehydrogenase (NAD+): BLJ_0565.
  (S)-1-Pyrroline-5-carboxylate <=> L-Proline. L-Proline + NAD+ <=> (S)-1-Pyrroline-5-carboxylate + NADH + H+ (R01248, EC 1.5.1.2). Catalysed by pyrroline-5-carboxylate reductase: BLJ_0805, BLJ_1396.
  4-Aminobutyraldehyde => 4-Aminobutanoate. 4-Aminobutyraldehyde + NADP+ + H2O <=> 4-Aminobutanoate + NADPH + H+ (R01986, EC 1.2.1.3). Catalysed by aldehyde dehydrogenase (NAD+): BLJ_0565.
  4-Aminobutyraldehyde => 4-Aminobutanoate. 4-Aminobutyraldehyde + NAD+ + H2O <=> 4-Aminobutanoate + NADH + H+ (R02549, EC 1.2.1.3). Catalysed by aldehyde dehydrogenase (NAD+): BLJ_0565.
  Creatinine <=> Creatine. Creatinine + H2O <=> Creatine (R01884, EC 3.5.2.10). Catalysed by creatinine amidohydrolase: BLJ_1460.
  Creatinine => N-Methylhydantoin. Creatinine + H2O <=> N-Methylhydantoin + Ammonia (R02922, EC 3.5.4.21). Catalysed by cytosine/creatinine deaminase: BLJ_1464.
  L-1-Pyrroline-3-hydroxy-5-carboxylate => Hydroxyproline. Hydroxyproline + NAD+ <=> L-1-Pyrroline-3-hydroxy-5-carboxylate + NADH + H+ (R03291, EC 1.5.1.2). Catalysed by pyrroline-5-carboxylate reductase: BLJ_0805, BLJ_1396.
  L-1-Pyrroline-3-hydroxy-5-carboxylate => Hydroxyproline. Hydroxyproline + NADP+ <=> L-1-Pyrroline-3-hydroxy-5-carboxylate + NADPH + H+ (R03293, EC 1.5.1.2). Catalysed by pyrroline-5-carboxylate reductase: BLJ_0805, BLJ_1396.
  L-erythro-4-Hydroxyglutamate => (4R)-4-Hydroxy-2-oxoglutarate. L-erythro-4-Hydroxyglutamate + 2-Oxoglutarate <=> (4R)-4-Hydroxy-2-oxoglutarate + L-Glutamate (R05052, EC 2.6.1.1). Catalysed by aspartate aminotransferase: BLJ_1824; aspartate aminotransferase: BLJ_0962.

This pathway is Arginine and proline metabolism - Bifidobacterium longum subsp. longum JDM301.
KEGG pathway bll00330
Class: Metabolism > Amino acid metabolism

Modules complete in this genome
  Proline biosynthesis, glutamate => proline (M00015)
